AGORA2 Enterococcus faecalis MMH594: Pyruvate metabolism
Organism: Enterococcus faecalis MMH594
23 reactions and 44 genes.

1. aldehyde dehydrogenase (aminoacetaldehyde, nad[c]) (AACGLYDH), EC 1.2.1.3
   Aminoacetaldehyde + H2O + NAD+ <=> Glycine + 2 H+ + NADH  (cytosol)
   Genes: WP_002379222.1 or WP_002357511.1

2. acetate kinase (ACKr), EC 2.7.2.1
   Acetate + ATP <=> Acetyl phosphate + ADP  (cytosol)
   Genes: EFMMH594_RS13390 or WP_002357064.1

3. phosphotransacetylase (PTAr), EC 2.3.1.8
   Acetyl-CoA + phosphate <=> Acetyl phosphate + CoA  (cytosol)
   Genes: EFMMH594_RS06255 or WP_002355836.1

4. (R)-Acetoin racemase (ACTNR)
   (R)-Acetoin <=> (S)-Acetoin  (cytosol)
   Genes: EFMMH594_RS01305 or WP_002354925.1

5. alcohol dehydrogenase (glycerol) (ALCD19), EC 1.1.1.1
   D-Glyceraldehyde + H+ + NADH <=> Glycerol + NAD+  (cytosol)
   Genes: WP_002387385.1 or WP_002382342.1 or EFMMH594_RS05230 or EFMMH594_RS11045 or EFMMH594_RS07205

6. alcohol dehydrogenase (butanol) (ALCD4), EC 1.1.1.-
   butanol + NAD+ <=> Butanal + H+ + NADH  (cytosol)
   Genes: EFMMH594_RS02995 and unknown gene

7. Dihydroxyacetone phosphotransferase (DHAPT), EC 2.7.1.121
   glycerone + Phosphoenolpyruvate => Dihydroxyacetone phosphate + Pyruvate  (cytosol)
   Genes: EFMMH594_RS03590 or EFMMH594_RS03590 or EFMMH594_RS03600 or EFMMH594_RS03595

8. Methylglyoxal Synthase (MGSA), EC 4.2.3.3
   Dihydroxyacetone phosphate => methylglyoxal + phosphate  (cytosol)
   Genes: WP_002355823.1 or EFMMH594_RS06205

9. Lactoylglutathione Lyase (LGTHL), EC 4.4.1.5
   Reduced glutathione + methylglyoxal => (R)-S-lactoylglutathionate(1-)  (cytosol)
   Genes: EFMMH594_RS14170 or WP_002369612.1

10. Hydroxyacylglutathione Hydrolase (GLYOX), EC 3.1.2.6
   H2O + (R)-S-lactoylglutathionate(1-) => Reduced glutathione + H+ + D-lactate  (cytosol)
   Genes: EFMMH594_RS04245

11. 2-Hydroxyethylenedicarboxylate carboxy-lyase (pyruvate-forming) (2HEDCCL)
   CO2 + Pyruvate <=> enol-Oxaloacetate + H+  (cytosol)
   Genes: WP_002355939.1

12. 2-aceto-2-hydroxybutanoate synthase (ACHBS), EC 2.2.1.6
   2-Oxobutanoate + H+ + Pyruvate => (S)-2-Aceto-2-hydroxybutanoate + CO2  (cytosol)
   Genes: WP_002379348.1

13. pyruvate formate lyase (PFL), EC 2.3.1.54
   CoA + Pyruvate => Acetyl-CoA + Formate  (cytosol)
   Genes: EFMMH594_RS05130 or EFMMH594_RS05125

14. acetaldehyde dehydrogenase (acetylating) (ACALD), EC 1.2.1.10
   Acetaldehyde + CoA + NAD+ <=> Acetyl-CoA + H+ + NADH  (cytosol)
   Genes: EFMMH594_RS05185 or EFMMH594_RS11045

15. Acetyl-CoA:carbon-dioxide ligase (ADP-forming) (ACCOACL), EC 6.4.1.2
   Acetyl-CoA + Carboxybiotin-carboxyl-carrier protein => Holocarboxylase (biotin covalent bound to Lys residue of apoC) + Malonyl-CoA  (cytosol)
   Genes: EFMMH594_RS09150 and EFMMH594_RS09145

16. Pyruvate-flavodoxin oxidoreductase (EC 1.2.7.-) (POR4), EC 1.2.7.1
   Acetyl-CoA + CO2 + Reduced ferredoxin <=> CoA + Oxidized ferredoxin + H+ + Pyruvate  (cytosol)
   Genes: EFMMH594_RS09390 or EFMMH594_RS00060

17. Lactaldehyde Dehydrogenase (LCADi), EC 1.2.1.22
   H2O + (S)-lactaldehyde + NAD+ => 2 H+ + L-lactate + NADH  (cytosol)
   Genes: EFMMH594_RS03280

18. S lactate acetaldehyde lyase formate forming (LACL)
   L-lactate => Acetaldehyde + Formate  (cytosol)
   Genes: EFMMH594_RS02920

19. L-Lactate dehydrogenase, irreversible (L_LACD)
   2 Ferricytochrome c + L-lactate => 2 Ferrocytochrome C + 2 H+ + Pyruvate  (cytosol)
   Genes: WP_002358635.1 or EFMMH594_RS03285 or EFMMH594_RS13230 or WP_002356251.1

20. L-Lactate dehydrogenase (ubiquinone) (L_LACD2), EC 1.1.2.3
   L-lactate + Ubiquinone-8 => Pyruvate + Ubiquinol-8  (cytosol)
   Genes: EFMMH594_RS13230 or EFMMH594_RS03285 or WP_002356251.1 or WP_002358635.1

21. L-Lactate dehydrogenase (menaquinone) (L_LACD3), EC 1.1.2.3
   L-lactate + Menaquinone 8 => Menaquinol 8 + Pyruvate  (cytosol)
   Genes: WP_002358635.1 or WP_002356251.1 or EFMMH594_RS13230 or EFMMH594_RS03285

22. Malic Enzyme (NADP) (ME2), EC 1.1.1.40
   L-malate + NADP+ => CO2 + NADPH + Pyruvate  (cytosol)
   Genes: EFMMH594_RS15030

23. Pyrophosphate:acetate phosphotransferase (PPIACPT)
   Acetate + Diphosphate => Acetyl phosphate + phosphate  (cytosol)
   Genes: WP_002363186.1 or EFMMH594_RS00140 or EFMMH594_RS02785 or EFMMH594_RS11955 or EFMMH594_RS07440 or WP_002367131.1